# Cardiolipin synthase (Cardiolipin synthase (CMP-forming), Crls1, UniProt Q80ZM8) (part 8 of 23)

Organism: Mus musculus

## Reactions catalysed
PG(18:0/18:0) + CDP-DG(22:6(4Z,7Z,10Z,13Z,16Z,19Z)/22:5(4Z,7Z,10Z,13Z,16Z)) => CL(18:0/18:0/22:6(4Z,7Z,10Z,13Z,16Z,19Z)/22:5(4Z,7Z,10Z,13Z,16Z)) + Cytidine monophosphate
PG(18:0/18:0) + CDP-DG(22:6(4Z,7Z,10Z,13Z,16Z,19Z)/22:5(7Z,10Z,13Z,16Z,19Z)) => CL(18:0/18:0/22:6(4Z,7Z,10Z,13Z,16Z,19Z)/22:5(7Z,10Z,13Z,16Z,19Z)) + Cytidine monophosphate
PG(18:0/18:0) + CDP-DG(22:6(4Z,7Z,10Z,13Z,16Z,19Z)/22:6(4Z,7Z,10Z,13Z,16Z,19Z)) => CL(18:0/18:0/22:6(4Z,7Z,10Z,13Z,16Z,19Z)/22:6(4Z,7Z,10Z,13Z,16Z,19Z)) + Cytidine monophosphate
PG(18:0/18:1(11Z)) + CDP-DG(16:1(9Z)/16:1(9Z)) => CL(18:0/18:1(11Z)/16:1(9Z)/16:1(9Z)) + Cytidine monophosphate
PG(18:0/18:1(11Z)) + CDP-DG(16:1(9Z)/18:0) => CL(18:0/18:1(11Z)/16:1(9Z)/18:0) + Cytidine monophosphate
PG(18:0/18:1(11Z)) + CDP-DG(16:1(9Z)/18:1(11Z)) => CL(18:0/18:1(11Z)/16:1(9Z)/18:1(11Z)) + Cytidine monophosphate
PG(18:0/18:1(11Z)) + CDP-DG(16:1(9Z)/18:1(9Z)) => CL(18:0/18:1(11Z)/16:1(9Z)/18:1(9Z)) + Cytidine monophosphate
PG(18:0/18:1(11Z)) + CDP-DG(18:0/18:1(11Z)) => CL(18:0/18:1(11Z)/18:0/18:1(11Z)) + Cytidine monophosphate
PG(18:0/18:1(11Z)) + CDP-DG(18:0/18:1(9Z)) => CL(18:0/18:1(11Z)/18:0/18:1(9Z)) + Cytidine monophosphate
PG(18:0/18:1(11Z)) + CDP-DG(18:0/18:2(9Z,12Z)) => CL(18:0/18:1(11Z)/18:0/18:2(9Z,12Z)) + Cytidine monophosphate
PG(18:0/18:1(11Z)) + CDP-DG(18:0/20:4(5Z,8Z,11Z,14Z)) => CL(18:0/18:1(11Z)/18:0/20:4(5Z,8Z,11Z,14Z)) + Cytidine monophosphate
PG(18:0/18:1(11Z)) + CDP-DG(18:0/22:5(4Z,7Z,10Z,13Z,16Z)) => CL(18:0/18:1(11Z)/18:0/22:5(4Z,7Z,10Z,13Z,16Z)) + Cytidine monophosphate
PG(18:0/18:1(11Z)) + CDP-DG(18:0/22:5(7Z,10Z,13Z,16Z,19Z)) => CL(18:0/18:1(11Z)/18:0/22:5(7Z,10Z,13Z,16Z,19Z)) + Cytidine monophosphate
PG(18:0/18:1(11Z)) + CDP-DG(18:0/22:6(4Z,7Z,10Z,13Z,16Z,19Z)) => CL(18:0/18:1(11Z)/18:0/22:6(4Z,7Z,10Z,13Z,16Z,19Z)) + Cytidine monophosphate
PG(18:0/18:1(11Z)) + CDP-DG(18:1(11Z)/16:0) => CL(18:0/18:1(11Z)/18:1(11Z)/16:0) + Cytidine monophosphate
PG(18:0/18:1(11Z)) + CDP-DG(18:1(11Z)/16:1(9Z)) => CL(18:0/18:1(11Z)/18:1(11Z)/16:1(9Z)) + Cytidine monophosphate
PG(18:0/18:1(11Z)) + CDP-DG(18:1(11Z)/18:0) => CL(18:0/18:1(11Z)/18:1(11Z)/18:0) + Cytidine monophosphate
PG(18:0/18:1(11Z)) + CDP-DG(18:1(11Z)/18:1(11Z)) => CL(18:0/18:1(11Z)/18:1(11Z)/18:1(11Z)) + Cytidine monophosphate
PG(18:0/18:1(11Z)) + CDP-DG(18:1(11Z)/18:1(9Z)) => CL(18:0/18:1(11Z)/18:1(11Z)/18:1(9Z)) + Cytidine monophosphate
PG(18:0/18:1(11Z)) + CDP-DG(18:1(11Z)/18:2(9Z,12Z)) => CL(18:0/18:1(11Z)/18:1(11Z)/18:2(9Z,12Z)) + Cytidine monophosphate
PG(18:0/18:1(11Z)) + CDP-DG(18:1(11Z)/20:4(5Z,8Z,11Z,14Z)) => CL(18:0/18:1(11Z)/18:1(11Z)/20:4(5Z,8Z,11Z,14Z)) + Cytidine monophosphate
PG(18:0/18:1(11Z)) + CDP-DG(18:1(11Z)/22:5(4Z,7Z,10Z,13Z,16Z)) => CL(18:0/18:1(11Z)/18:1(11Z)/22:5(4Z,7Z,10Z,13Z,16Z)) + Cytidine monophosphate
PG(18:0/18:1(11Z)) + CDP-DG(18:1(11Z)/22:5(7Z,10Z,13Z,16Z,19Z)) => CL(18:0/18:1(11Z)/18:1(11Z)/22:5(7Z,10Z,13Z,16Z,19Z)) + Cytidine monophosphate
PG(18:0/18:1(11Z)) + CDP-DG(18:1(11Z)/22:6(4Z,7Z,10Z,13Z,16Z,19Z)) => CL(18:0/18:1(11Z)/18:1(11Z)/22:6(4Z,7Z,10Z,13Z,16Z,19Z)) + Cytidine monophosphate
PG(18:0/18:1(11Z)) + CDP-DG(18:1(9Z)/16:0) => CL(18:0/18:1(11Z)/18:1(9Z)/16:0) + Cytidine monophosphate
PG(18:0/18:1(11Z)) + CDP-DG(18:1(9Z)/16:1(9Z)) => CL(18:0/18:1(11Z)/18:1(9Z)/16:1(9Z)) + Cytidine monophosphate
PG(18:0/18:1(11Z)) + CDP-DG(18:1(9Z)/18:0) => CL(18:0/18:1(11Z)/18:1(9Z)/18:0) + Cytidine monophosphate
PG(18:0/18:1(11Z)) + CDP-DG(18:1(9Z)/18:1(11Z)) => CL(18:0/18:1(11Z)/18:1(9Z)/18:1(11Z)) + Cytidine monophosphate
PG(18:0/18:1(11Z)) + CDP-DG(18:1(9Z)/18:1(9Z)) => CL(18:0/18:1(11Z)/18:1(9Z)/18:1(9Z)) + Cytidine monophosphate
PG(18:0/18:1(11Z)) + CDP-DG(18:1(9Z)/18:2(9Z,12Z)) => CL(18:0/18:1(11Z)/18:1(9Z)/18:2(9Z,12Z)) + Cytidine monophosphate
PG(18:0/18:1(11Z)) + CDP-DG(18:1(9Z)/20:4(5Z,8Z,11Z,14Z)) => CL(18:0/18:1(11Z)/18:1(9Z)/20:4(5Z,8Z,11Z,14Z)) + Cytidine monophosphate
PG(18:0/18:1(11Z)) + CDP-DG(18:1(9Z)/22:5(4Z,7Z,10Z,13Z,16Z)) => CL(18:0/18:1(11Z)/18:1(9Z)/22:5(4Z,7Z,10Z,13Z,16Z)) + Cytidine monophosphate
PG(18:0/18:1(11Z)) + CDP-DG(18:1(9Z)/22:5(7Z,10Z,13Z,16Z,19Z)) => CL(18:0/18:1(11Z)/18:1(9Z)/22:5(7Z,10Z,13Z,16Z,19Z)) + Cytidine monophosphate
PG(18:0/18:1(11Z)) + CDP-DG(18:1(9Z)/22:6(4Z,7Z,10Z,13Z,16Z,19Z)) => CL(18:0/18:1(11Z)/18:1(9Z)/22:6(4Z,7Z,10Z,13Z,16Z,19Z)) + Cytidine monophosphate
PG(18:0/18:1(11Z)) + CDP-DG(18:2(9Z,12Z)/18:0) => CL(18:0/18:1(11Z)/18:2(9Z,12Z)/18:0) + Cytidine monophosphate
PG(18:0/18:1(11Z)) + CDP-DG(18:2(9Z,12Z)/18:1(11Z)) => CL(18:0/18:1(11Z)/18:2(9Z,12Z)/18:1(11Z)) + Cytidine monophosphate
PG(18:0/18:1(11Z)) + CDP-DG(18:2(9Z,12Z)/18:1(9Z)) => CL(18:0/18:1(11Z)/18:2(9Z,12Z)/18:1(9Z)) + Cytidine monophosphate
PG(18:0/18:1(11Z)) + CDP-DG(18:2(9Z,12Z)/18:2(9Z,12Z)) => CL(18:0/18:1(11Z)/18:2(9Z,12Z)/18:2(9Z,12Z)) + Cytidine monophosphate
PG(18:0/18:1(11Z)) + CDP-DG(20:4(5Z,8Z,11Z,14Z)/18:0) => CL(18:0/18:1(11Z)/20:4(5Z,8Z,11Z,14Z)/18:0) + Cytidine monophosphate
PG(18:0/18:1(11Z)) + CDP-DG(20:4(5Z,8Z,11Z,14Z)/18:1(11Z)) => CL(18:0/18:1(11Z)/20:4(5Z,8Z,11Z,14Z)/18:1(11Z)) + Cytidine monophosphate
PG(18:0/18:1(11Z)) + CDP-DG(20:4(5Z,8Z,11Z,14Z)/18:1(9Z)) => CL(18:0/18:1(11Z)/20:4(5Z,8Z,11Z,14Z)/18:1(9Z)) + Cytidine monophosphate
PG(18:0/18:1(11Z)) + CDP-DG(20:4(5Z,8Z,11Z,14Z)/20:4(5Z,8Z,11Z,14Z)) => CL(18:0/18:1(11Z)/20:4(5Z,8Z,11Z,14Z)/20:4(5Z,8Z,11Z,14Z)) + Cytidine monophosphate
PG(18:0/18:1(11Z)) + CDP-DG(22:5(4Z,7Z,10Z,13Z,16Z)/18:0) => CL(18:0/18:1(11Z)/22:5(4Z,7Z,10Z,13Z,16Z)/18:0) + Cytidine monophosphate
PG(18:0/18:1(11Z)) + CDP-DG(22:5(4Z,7Z,10Z,13Z,16Z)/18:1(11Z)) => CL(18:0/18:1(11Z)/22:5(4Z,7Z,10Z,13Z,16Z)/18:1(11Z)) + Cytidine monophosphate
PG(18:0/18:1(11Z)) + CDP-DG(22:5(4Z,7Z,10Z,13Z,16Z)/18:1(9Z)) => CL(18:0/18:1(11Z)/22:5(4Z,7Z,10Z,13Z,16Z)/18:1(9Z)) + Cytidine monophosphate
PG(18:0/18:1(11Z)) + CDP-DG(22:5(4Z,7Z,10Z,13Z,16Z)/22:5(4Z,7Z,10Z,13Z,16Z)) => CL(18:0/18:1(11Z)/22:5(4Z,7Z,10Z,13Z,16Z)/22:5(4Z,7Z,10Z,13Z,16Z)) + Cytidine monophosphate
PG(18:0/18:1(11Z)) + CDP-DG(22:5(4Z,7Z,10Z,13Z,16Z)/22:5(7Z,10Z,13Z,16Z,19Z)) => CL(18:0/18:1(11Z)/22:5(4Z,7Z,10Z,13Z,16Z)/22:5(7Z,10Z,13Z,16Z,19Z)) + Cytidine monophosphate
PG(18:0/18:1(11Z)) + CDP-DG(22:5(7Z,10Z,13Z,16Z,19Z)/18:0) => CL(18:0/18:1(11Z)/22:5(7Z,10Z,13Z,16Z,19Z)/18:0) + Cytidine monophosphate
PG(18:0/18:1(11Z)) + CDP-DG(22:5(7Z,10Z,13Z,16Z,19Z)/18:1(11Z)) => CL(18:0/18:1(11Z)/22:5(7Z,10Z,13Z,16Z,19Z)/18:1(11Z)) + Cytidine monophosphate
PG(18:0/18:1(11Z)) + CDP-DG(22:5(7Z,10Z,13Z,16Z,19Z)/18:1(9Z)) => CL(18:0/18:1(11Z)/22:5(7Z,10Z,13Z,16Z,19Z)/18:1(9Z)) + Cytidine monophosphate
PG(18:0/18:1(11Z)) + CDP-DG(22:5(7Z,10Z,13Z,16Z,19Z)/22:5(4Z,7Z,10Z,13Z,16Z)) => CL(18:0/18:1(11Z)/22:5(7Z,10Z,13Z,16Z,19Z)/22:5(4Z,7Z,10Z,13Z,16Z)) + Cytidine monophosphate
PG(18:0/18:1(11Z)) + CDP-DG(22:5(7Z,10Z,13Z,16Z,19Z)/22:5(7Z,10Z,13Z,16Z,19Z)) => CL(18:0/18:1(11Z)/22:5(7Z,10Z,13Z,16Z,19Z)/22:5(7Z,10Z,13Z,16Z,19Z)) + Cytidine monophosphate
PG(18:0/18:1(11Z)) + CDP-DG(22:6(4Z,7Z,10Z,13Z,16Z,19Z)/18:0) => CL(18:0/18:1(11Z)/22:6(4Z,7Z,10Z,13Z,16Z,19Z)/18:0) + Cytidine monophosphate
PG(18:0/18:1(11Z)) + CDP-DG(22:6(4Z,7Z,10Z,13Z,16Z,19Z)/18:1(11Z)) => CL(18:0/18:1(11Z)/22:6(4Z,7Z,10Z,13Z,16Z,19Z)/18:1(11Z)) + Cytidine monophosphate
PG(18:0/18:1(11Z)) + CDP-DG(22:6(4Z,7Z,10Z,13Z,16Z,19Z)/18:1(9Z)) => CL(18:0/18:1(11Z)/22:6(4Z,7Z,10Z,13Z,16Z,19Z)/18:1(9Z)) + Cytidine monophosphate
PG(18:0/18:1(11Z)) + CDP-DG(22:6(4Z,7Z,10Z,13Z,16Z,19Z)/22:6(4Z,7Z,10Z,13Z,16Z,19Z)) => CL(18:0/18:1(11Z)/22:6(4Z,7Z,10Z,13Z,16Z,19Z)/22:6(4Z,7Z,10Z,13Z,16Z,19Z)) + Cytidine monophosphate
PG(18:0/18:1(9Z)) + CDP-DG(16:1(9Z)/16:1(9Z)) => CL(18:0/18:1(9Z)/16:1(9Z)/16:1(9Z)) + Cytidine monophosphate
PG(18:0/18:1(9Z)) + CDP-DG(16:1(9Z)/18:0) => CL(18:0/18:1(9Z)/16:1(9Z)/18:0) + Cytidine monophosphate
PG(18:0/18:1(9Z)) + CDP-DG(16:1(9Z)/18:1(11Z)) => CL(18:0/18:1(9Z)/16:1(9Z)/18:1(11Z)) + Cytidine monophosphate
PG(18:0/18:1(9Z)) + CDP-DG(16:1(9Z)/18:1(9Z)) => CL(18:0/18:1(9Z)/16:1(9Z)/18:1(9Z)) + Cytidine monophosphate
PG(18:0/18:1(9Z)) + CDP-DG(18:0/18:1(9Z)) => CL(18:0/18:1(9Z)/18:0/18:1(9Z)) + Cytidine monophosphate
PG(18:0/18:1(9Z)) + CDP-DG(18:0/18:2(9Z,12Z)) => CL(18:0/18:1(9Z)/18:0/18:2(9Z,12Z)) + Cytidine monophosphate
PG(18:0/18:1(9Z)) + CDP-DG(18:0/20:4(5Z,8Z,11Z,14Z)) => CL(18:0/18:1(9Z)/18:0/20:4(5Z,8Z,11Z,14Z)) + Cytidine monophosphate
PG(18:0/18:1(9Z)) + CDP-DG(18:0/22:5(4Z,7Z,10Z,13Z,16Z)) => CL(18:0/18:1(9Z)/18:0/22:5(4Z,7Z,10Z,13Z,16Z)) + Cytidine monophosphate
PG(18:0/18:1(9Z)) + CDP-DG(18:0/22:5(7Z,10Z,13Z,16Z,19Z)) => CL(18:0/18:1(9Z)/18:0/22:5(7Z,10Z,13Z,16Z,19Z)) + Cytidine monophosphate
PG(18:0/18:1(9Z)) + CDP-DG(18:0/22:6(4Z,7Z,10Z,13Z,16Z,19Z)) => CL(18:0/18:1(9Z)/18:0/22:6(4Z,7Z,10Z,13Z,16Z,19Z)) + Cytidine monophosphate
PG(18:0/18:1(9Z)) + CDP-DG(18:1(11Z)/16:0) => CL(18:0/18:1(9Z)/18:1(11Z)/16:0) + Cytidine monophosphate
PG(18:0/18:1(9Z)) + CDP-DG(18:1(11Z)/16:1(9Z)) => CL(18:0/18:1(9Z)/18:1(11Z)/16:1(9Z)) + Cytidine monophosphate
PG(18:0/18:1(9Z)) + CDP-DG(18:1(11Z)/18:0) => CL(18:0/18:1(9Z)/18:1(11Z)/18:0) + Cytidine monophosphate
PG(18:0/18:1(9Z)) + CDP-DG(18:1(11Z)/18:1(11Z)) => CL(18:0/18:1(9Z)/18:1(11Z)/18:1(11Z)) + Cytidine monophosphate
PG(18:0/18:1(9Z)) + CDP-DG(18:1(11Z)/18:1(9Z)) => CL(18:0/18:1(9Z)/18:1(11Z)/18:1(9Z)) + Cytidine monophosphate
PG(18:0/18:1(9Z)) + CDP-DG(18:1(11Z)/18:2(9Z,12Z)) => CL(18:0/18:1(9Z)/18:1(11Z)/18:2(9Z,12Z)) + Cytidine monophosphate
PG(18:0/18:1(9Z)) + CDP-DG(18:1(11Z)/20:4(5Z,8Z,11Z,14Z)) => CL(18:0/18:1(9Z)/18:1(11Z)/20:4(5Z,8Z,11Z,14Z)) + Cytidine monophosphate
PG(18:0/18:1(9Z)) + CDP-DG(18:1(11Z)/22:5(4Z,7Z,10Z,13Z,16Z)) => CL(18:0/18:1(9Z)/18:1(11Z)/22:5(4Z,7Z,10Z,13Z,16Z)) + Cytidine monophosphate
PG(18:0/18:1(9Z)) + CDP-DG(18:1(11Z)/22:5(7Z,10Z,13Z,16Z,19Z)) => CL(18:0/18:1(9Z)/18:1(11Z)/22:5(7Z,10Z,13Z,16Z,19Z)) + Cytidine monophosphate
PG(18:0/18:1(9Z)) + CDP-DG(18:1(11Z)/22:6(4Z,7Z,10Z,13Z,16Z,19Z)) => CL(18:0/18:1(9Z)/18:1(11Z)/22:6(4Z,7Z,10Z,13Z,16Z,19Z)) + Cytidine monophosphate
PG(18:0/18:1(9Z)) + CDP-DG(18:1(9Z)/16:0) => CL(18:0/18:1(9Z)/18:1(9Z)/16:0) + Cytidine monophosphate
PG(18:0/18:1(9Z)) + CDP-DG(18:1(9Z)/16:1(9Z)) => CL(18:0/18:1(9Z)/18:1(9Z)/16:1(9Z)) + Cytidine monophosphate
PG(18:0/18:1(9Z)) + CDP-DG(18:1(9Z)/18:0) => CL(18:0/18:1(9Z)/18:1(9Z)/18:0) + Cytidine monophosphate
PG(18:0/18:1(9Z)) + CDP-DG(18:1(9Z)/18:1(11Z)) => CL(18:0/18:1(9Z)/18:1(9Z)/18:1(11Z)) + Cytidine monophosphate
PG(18:0/18:1(9Z)) + CDP-DG(18:1(9Z)/18:1(9Z)) => CL(18:0/18:1(9Z)/18:1(9Z)/18:1(9Z)) + Cytidine monophosphate
PG(18:0/18:1(9Z)) + CDP-DG(18:1(9Z)/18:2(9Z,12Z)) => CL(18:0/18:1(9Z)/18:1(9Z)/18:2(9Z,12Z)) + Cytidine monophosphate
PG(18:0/18:1(9Z)) + CDP-DG(18:1(9Z)/20:4(5Z,8Z,11Z,14Z)) => CL(18:0/18:1(9Z)/18:1(9Z)/20:4(5Z,8Z,11Z,14Z)) + Cytidine monophosphate
PG(18:0/18:1(9Z)) + CDP-DG(18:1(9Z)/22:5(4Z,7Z,10Z,13Z,16Z)) => CL(18:0/18:1(9Z)/18:1(9Z)/22:5(4Z,7Z,10Z,13Z,16Z)) + Cytidine monophosphate
PG(18:0/18:1(9Z)) + CDP-DG(18:1(9Z)/22:5(7Z,10Z,13Z,16Z,19Z)) => CL(18:0/18:1(9Z)/18:1(9Z)/22:5(7Z,10Z,13Z,16Z,19Z)) + Cytidine monophosphate
PG(18:0/18:1(9Z)) + CDP-DG(18:1(9Z)/22:6(4Z,7Z,10Z,13Z,16Z,19Z)) => CL(18:0/18:1(9Z)/18:1(9Z)/22:6(4Z,7Z,10Z,13Z,16Z,19Z)) + Cytidine monophosphate
PG(18:0/18:1(9Z)) + CDP-DG(18:2(9Z,12Z)/18:0) => CL(18:0/18:1(9Z)/18:2(9Z,12Z)/18:0) + Cytidine monophosphate
PG(18:0/18:1(9Z)) + CDP-DG(18:2(9Z,12Z)/18:1(11Z)) => CL(18:0/18:1(9Z)/18:2(9Z,12Z)/18:1(11Z)) + Cytidine monophosphate
PG(18:0/18:1(9Z)) + CDP-DG(18:2(9Z,12Z)/18:1(9Z)) => CL(18:0/18:1(9Z)/18:2(9Z,12Z)/18:1(9Z)) + Cytidine monophosphate
PG(18:0/18:1(9Z)) + CDP-DG(18:2(9Z,12Z)/18:2(9Z,12Z)) => CL(18:0/18:1(9Z)/18:2(9Z,12Z)/18:2(9Z,12Z)) + Cytidine monophosphate
PG(18:0/18:1(9Z)) + CDP-DG(20:4(5Z,8Z,11Z,14Z)/18:0) => CL(18:0/18:1(9Z)/20:4(5Z,8Z,11Z,14Z)/18:0) + Cytidine monophosphate
PG(18:0/18:1(9Z)) + CDP-DG(20:4(5Z,8Z,11Z,14Z)/18:1(11Z)) => CL(18:0/18:1(9Z)/20:4(5Z,8Z,11Z,14Z)/18:1(11Z)) + Cytidine monophosphate
PG(18:0/18:1(9Z)) + CDP-DG(20:4(5Z,8Z,11Z,14Z)/18:1(9Z)) => CL(18:0/18:1(9Z)/20:4(5Z,8Z,11Z,14Z)/18:1(9Z)) + Cytidine monophosphate
PG(18:0/18:1(9Z)) + CDP-DG(20:4(5Z,8Z,11Z,14Z)/20:4(5Z,8Z,11Z,14Z)) => CL(18:0/18:1(9Z)/20:4(5Z,8Z,11Z,14Z)/20:4(5Z,8Z,11Z,14Z)) + Cytidine monophosphate
PG(18:0/18:1(9Z)) + CDP-DG(22:5(4Z,7Z,10Z,13Z,16Z)/18:0) => CL(18:0/18:1(9Z)/22:5(4Z,7Z,10Z,13Z,16Z)/18:0) + Cytidine monophosphate
PG(18:0/18:1(9Z)) + CDP-DG(22:5(4Z,7Z,10Z,13Z,16Z)/18:1(11Z)) => CL(18:0/18:1(9Z)/22:5(4Z,7Z,10Z,13Z,16Z)/18:1(11Z)) + Cytidine monophosphate
PG(18:0/18:1(9Z)) + CDP-DG(22:5(4Z,7Z,10Z,13Z,16Z)/18:1(9Z)) => CL(18:0/18:1(9Z)/22:5(4Z,7Z,10Z,13Z,16Z)/18:1(9Z)) + Cytidine monophosphate
PG(18:0/18:1(9Z)) + CDP-DG(22:5(4Z,7Z,10Z,13Z,16Z)/22:5(4Z,7Z,10Z,13Z,16Z)) => CL(18:0/18:1(9Z)/22:5(4Z,7Z,10Z,13Z,16Z)/22:5(4Z,7Z,10Z,13Z,16Z)) + Cytidine monophosphate
PG(18:0/18:1(9Z)) + CDP-DG(22:5(4Z,7Z,10Z,13Z,16Z)/22:5(7Z,10Z,13Z,16Z,19Z)) => CL(18:0/18:1(9Z)/22:5(4Z,7Z,10Z,13Z,16Z)/22:5(7Z,10Z,13Z,16Z,19Z)) + Cytidine monophosphate
PG(18:0/18:1(9Z)) + CDP-DG(22:5(7Z,10Z,13Z,16Z,19Z)/18:0) => CL(18:0/18:1(9Z)/22:5(7Z,10Z,13Z,16Z,19Z)/18:0) + Cytidine monophosphate
PG(18:0/18:1(9Z)) + CDP-DG(22:5(7Z,10Z,13Z,16Z,19Z)/18:1(11Z)) => CL(18:0/18:1(9Z)/22:5(7Z,10Z,13Z,16Z,19Z)/18:1(11Z)) + Cytidine monophosphate
PG(18:0/18:1(9Z)) + CDP-DG(22:5(7Z,10Z,13Z,16Z,19Z)/18:1(9Z)) => CL(18:0/18:1(9Z)/22:5(7Z,10Z,13Z,16Z,19Z)/18:1(9Z)) + Cytidine monophosphate
PG(18:0/18:1(9Z)) + CDP-DG(22:5(7Z,10Z,13Z,16Z,19Z)/22:5(4Z,7Z,10Z,13Z,16Z)) => CL(18:0/18:1(9Z)/22:5(7Z,10Z,13Z,16Z,19Z)/22:5(4Z,7Z,10Z,13Z,16Z)) + Cytidine monophosphate
PG(18:0/18:1(9Z)) + CDP-DG(22:5(7Z,10Z,13Z,16Z,19Z)/22:5(7Z,10Z,13Z,16Z,19Z)) => CL(18:0/18:1(9Z)/22:5(7Z,10Z,13Z,16Z,19Z)/22:5(7Z,10Z,13Z,16Z,19Z)) + Cytidine monophosphate
PG(18:0/18:1(9Z)) + CDP-DG(22:6(4Z,7Z,10Z,13Z,16Z,19Z)/18:0) => CL(18:0/18:1(9Z)/22:6(4Z,7Z,10Z,13Z,16Z,19Z)/18:0) + Cytidine monophosphate
PG(18:0/18:1(9Z)) + CDP-DG(22:6(4Z,7Z,10Z,13Z,16Z,19Z)/18:1(11Z)) => CL(18:0/18:1(9Z)/22:6(4Z,7Z,10Z,13Z,16Z,19Z)/18:1(11Z)) + Cytidine monophosphate
PG(18:0/18:1(9Z)) + CDP-DG(22:6(4Z,7Z,10Z,13Z,16Z,19Z)/18:1(9Z)) => CL(18:0/18:1(9Z)/22:6(4Z,7Z,10Z,13Z,16Z,19Z)/18:1(9Z)) + Cytidine monophosphate
PG(18:0/18:1(9Z)) + CDP-DG(22:6(4Z,7Z,10Z,13Z,16Z,19Z)/22:6(4Z,7Z,10Z,13Z,16Z,19Z)) => CL(18:0/18:1(9Z)/22:6(4Z,7Z,10Z,13Z,16Z,19Z)/22:6(4Z,7Z,10Z,13Z,16Z,19Z)) + Cytidine monophosphate
PG(18:0/18:2(9Z,12Z)) + CDP-DG(16:1(9Z)/16:1(9Z)) => CL(18:0/18:2(9Z,12Z)/16:1(9Z)/16:1(9Z)) + Cytidine monophosphate
PG(18:0/18:2(9Z,12Z)) + CDP-DG(16:1(9Z)/18:0) => CL(18:0/18:2(9Z,12Z)/16:1(9Z)/18:0) + Cytidine monophosphate
PG(18:0/18:2(9Z,12Z)) + CDP-DG(16:1(9Z)/18:2(9Z,12Z)) => CL(18:0/18:2(9Z,12Z)/16:1(9Z)/18:2(9Z,12Z)) + Cytidine monophosphate
PG(18:0/18:2(9Z,12Z)) + CDP-DG(18:0/18:2(9Z,12Z)) => CL(18:0/18:2(9Z,12Z)/18:0/18:2(9Z,12Z)) + Cytidine monophosphate
PG(18:0/18:2(9Z,12Z)) + CDP-DG(18:0/20:4(5Z,8Z,11Z,14Z)) => CL(18:0/18:2(9Z,12Z)/18:0/20:4(5Z,8Z,11Z,14Z)) + Cytidine monophosphate
PG(18:0/18:2(9Z,12Z)) + CDP-DG(18:0/22:5(4Z,7Z,10Z,13Z,16Z)) => CL(18:0/18:2(9Z,12Z)/18:0/22:5(4Z,7Z,10Z,13Z,16Z)) + Cytidine monophosphate
PG(18:0/18:2(9Z,12Z)) + CDP-DG(18:0/22:5(7Z,10Z,13Z,16Z,19Z)) => CL(18:0/18:2(9Z,12Z)/18:0/22:5(7Z,10Z,13Z,16Z,19Z)) + Cytidine monophosphate
PG(18:0/18:2(9Z,12Z)) + CDP-DG(18:0/22:6(4Z,7Z,10Z,13Z,16Z,19Z)) => CL(18:0/18:2(9Z,12Z)/18:0/22:6(4Z,7Z,10Z,13Z,16Z,19Z)) + Cytidine monophosphate
PG(18:0/18:2(9Z,12Z)) + CDP-DG(18:1(11Z)/18:0) => CL(18:0/18:2(9Z,12Z)/18:1(11Z)/18:0) + Cytidine monophosphate
PG(18:0/18:2(9Z,12Z)) + CDP-DG(18:1(11Z)/18:1(11Z)) => CL(18:0/18:2(9Z,12Z)/18:1(11Z)/18:1(11Z)) + Cytidine monophosphate
PG(18:0/18:2(9Z,12Z)) + CDP-DG(18:1(11Z)/18:1(9Z)) => CL(18:0/18:2(9Z,12Z)/18:1(11Z)/18:1(9Z)) + Cytidine monophosphate
PG(18:0/18:2(9Z,12Z)) + CDP-DG(18:1(11Z)/18:2(9Z,12Z)) => CL(18:0/18:2(9Z,12Z)/18:1(11Z)/18:2(9Z,12Z)) + Cytidine monophosphate
PG(18:0/18:2(9Z,12Z)) + CDP-DG(18:1(9Z)/18:0) => CL(18:0/18:2(9Z,12Z)/18:1(9Z)/18:0) + Cytidine monophosphate
PG(18:0/18:2(9Z,12Z)) + CDP-DG(18:1(9Z)/18:1(11Z)) => CL(18:0/18:2(9Z,12Z)/18:1(9Z)/18:1(11Z)) + Cytidine monophosphate
PG(18:0/18:2(9Z,12Z)) + CDP-DG(18:1(9Z)/18:1(9Z)) => CL(18:0/18:2(9Z,12Z)/18:1(9Z)/18:1(9Z)) + Cytidine monophosphate
PG(18:0/18:2(9Z,12Z)) + CDP-DG(18:1(9Z)/18:2(9Z,12Z)) => CL(18:0/18:2(9Z,12Z)/18:1(9Z)/18:2(9Z,12Z)) + Cytidine monophosphate
PG(18:0/18:2(9Z,12Z)) + CDP-DG(18:2(9Z,12Z)/16:0) => CL(18:0/18:2(9Z,12Z)/18:2(9Z,12Z)/16:0) + Cytidine monophosphate
PG(18:0/18:2(9Z,12Z)) + CDP-DG(18:2(9Z,12Z)/16:1(9Z)) => CL(18:0/18:2(9Z,12Z)/18:2(9Z,12Z)/16:1(9Z)) + Cytidine monophosphate
PG(18:0/18:2(9Z,12Z)) + CDP-DG(18:2(9Z,12Z)/18:0) => CL(18:0/18:2(9Z,12Z)/18:2(9Z,12Z)/18:0) + Cytidine monophosphate
PG(18:0/18:2(9Z,12Z)) + CDP-DG(18:2(9Z,12Z)/18:1(11Z)) => CL(18:0/18:2(9Z,12Z)/18:2(9Z,12Z)/18:1(11Z)) + Cytidine monophosphate
PG(18:0/18:2(9Z,12Z)) + CDP-DG(18:2(9Z,12Z)/18:1(9Z)) => CL(18:0/18:2(9Z,12Z)/18:2(9Z,12Z)/18:1(9Z)) + Cytidine monophosphate
PG(18:0/18:2(9Z,12Z)) + CDP-DG(18:2(9Z,12Z)/18:2(9Z,12Z)) => CL(18:0/18:2(9Z,12Z)/18:2(9Z,12Z)/18:2(9Z,12Z)) + Cytidine monophosphate
PG(18:0/18:2(9Z,12Z)) + CDP-DG(18:2(9Z,12Z)/20:4(5Z,8Z,11Z,14Z)) => CL(18:0/18:2(9Z,12Z)/18:2(9Z,12Z)/20:4(5Z,8Z,11Z,14Z)) + Cytidine monophosphate
PG(18:0/18:2(9Z,12Z)) + CDP-DG(18:2(9Z,12Z)/22:5(4Z,7Z,10Z,13Z,16Z)) => CL(18:0/18:2(9Z,12Z)/18:2(9Z,12Z)/22:5(4Z,7Z,10Z,13Z,16Z)) + Cytidine monophosphate
PG(18:0/18:2(9Z,12Z)) + CDP-DG(18:2(9Z,12Z)/22:5(7Z,10Z,13Z,16Z,19Z)) => CL(18:0/18:2(9Z,12Z)/18:2(9Z,12Z)/22:5(7Z,10Z,13Z,16Z,19Z)) + Cytidine monophosphate
PG(18:0/18:2(9Z,12Z)) + CDP-DG(18:2(9Z,12Z)/22:6(4Z,7Z,10Z,13Z,16Z,19Z)) => CL(18:0/18:2(9Z,12Z)/18:2(9Z,12Z)/22:6(4Z,7Z,10Z,13Z,16Z,19Z)) + Cytidine monophosphate
PG(18:0/18:2(9Z,12Z)) + CDP-DG(20:4(5Z,8Z,11Z,14Z)/18:0) => CL(18:0/18:2(9Z,12Z)/20:4(5Z,8Z,11Z,14Z)/18:0) + Cytidine monophosphate
PG(18:0/18:2(9Z,12Z)) + CDP-DG(20:4(5Z,8Z,11Z,14Z)/18:2(9Z,12Z)) => CL(18:0/18:2(9Z,12Z)/20:4(5Z,8Z,11Z,14Z)/18:2(9Z,12Z)) + Cytidine monophosphate
PG(18:0/18:2(9Z,12Z)) + CDP-DG(20:4(5Z,8Z,11Z,14Z)/20:4(5Z,8Z,11Z,14Z)) => CL(18:0/18:2(9Z,12Z)/20:4(5Z,8Z,11Z,14Z)/20:4(5Z,8Z,11Z,14Z)) + Cytidine monophosphate
PG(18:0/18:2(9Z,12Z)) + CDP-DG(22:5(4Z,7Z,10Z,13Z,16Z)/18:0) => CL(18:0/18:2(9Z,12Z)/22:5(4Z,7Z,10Z,13Z,16Z)/18:0) + Cytidine monophosphate
PG(18:0/18:2(9Z,12Z)) + CDP-DG(22:5(4Z,7Z,10Z,13Z,16Z)/18:2(9Z,12Z)) => CL(18:0/18:2(9Z,12Z)/22:5(4Z,7Z,10Z,13Z,16Z)/18:2(9Z,12Z)) + Cytidine monophosphate
PG(18:0/18:2(9Z,12Z)) + CDP-DG(22:5(4Z,7Z,10Z,13Z,16Z)/22:5(4Z,7Z,10Z,13Z,16Z)) => CL(18:0/18:2(9Z,12Z)/22:5(4Z,7Z,10Z,13Z,16Z)/22:5(4Z,7Z,10Z,13Z,16Z)) + Cytidine monophosphate
PG(18:0/18:2(9Z,12Z)) + CDP-DG(22:5(4Z,7Z,10Z,13Z,16Z)/22:5(7Z,10Z,13Z,16Z,19Z)) => CL(18:0/18:2(9Z,12Z)/22:5(4Z,7Z,10Z,13Z,16Z)/22:5(7Z,10Z,13Z,16Z,19Z)) + Cytidine monophosphate
PG(18:0/18:2(9Z,12Z)) + CDP-DG(22:5(7Z,10Z,13Z,16Z,19Z)/18:0) => CL(18:0/18:2(9Z,12Z)/22:5(7Z,10Z,13Z,16Z,19Z)/18:0) + Cytidine monophosphate
PG(18:0/18:2(9Z,12Z)) + CDP-DG(22:5(7Z,10Z,13Z,16Z,19Z)/18:2(9Z,12Z)) => CL(18:0/18:2(9Z,12Z)/22:5(7Z,10Z,13Z,16Z,19Z)/18:2(9Z,12Z)) + Cytidine monophosphate
PG(18:0/18:2(9Z,12Z)) + CDP-DG(22:5(7Z,10Z,13Z,16Z,19Z)/22:5(4Z,7Z,10Z,13Z,16Z)) => CL(18:0/18:2(9Z,12Z)/22:5(7Z,10Z,13Z,16Z,19Z)/22:5(4Z,7Z,10Z,13Z,16Z)) + Cytidine monophosphate
PG(18:0/18:2(9Z,12Z)) + CDP-DG(22:5(7Z,10Z,13Z,16Z,19Z)/22:5(7Z,10Z,13Z,16Z,19Z)) => CL(18:0/18:2(9Z,12Z)/22:5(7Z,10Z,13Z,16Z,19Z)/22:5(7Z,10Z,13Z,16Z,19Z)) + Cytidine monophosphate
PG(18:0/18:2(9Z,12Z)) + CDP-DG(22:6(4Z,7Z,10Z,13Z,16Z,19Z)/18:0) => CL(18:0/18:2(9Z,12Z)/22:6(4Z,7Z,10Z,13Z,16Z,19Z)/18:0) + Cytidine monophosphate
PG(18:0/18:2(9Z,12Z)) + CDP-DG(22:6(4Z,7Z,10Z,13Z,16Z,19Z)/18:2(9Z,12Z)) => CL(18:0/18:2(9Z,12Z)/22:6(4Z,7Z,10Z,13Z,16Z,19Z)/18:2(9Z,12Z)) + Cytidine monophosphate
PG(18:0/18:2(9Z,12Z)) + CDP-DG(22:6(4Z,7Z,10Z,13Z,16Z,19Z)/22:6(4Z,7Z,10Z,13Z,16Z,19Z)) => CL(18:0/18:2(9Z,12Z)/22:6(4Z,7Z,10Z,13Z,16Z,19Z)/22:6(4Z,7Z,10Z,13Z,16Z,19Z)) + Cytidine monophosphate
PG(18:0/20:4(5Z,8Z,11Z,14Z)) + CDP-DG(16:1(9Z)/16:1(9Z)) => CL(18:0/20:4(5Z,8Z,11Z,14Z)/16:1(9Z)/16:1(9Z)) + Cytidine monophosphate
PG(18:0/20:4(5Z,8Z,11Z,14Z)) + CDP-DG(16:1(9Z)/18:0) => CL(18:0/20:4(5Z,8Z,11Z,14Z)/16:1(9Z)/18:0) + Cytidine monophosphate
PG(18:0/20:4(5Z,8Z,11Z,14Z)) + CDP-DG(16:1(9Z)/20:4(5Z,8Z,11Z,14Z)) => CL(18:0/20:4(5Z,8Z,11Z,14Z)/16:1(9Z)/20:4(5Z,8Z,11Z,14Z)) + Cytidine monophosphate
PG(18:0/20:4(5Z,8Z,11Z,14Z)) + CDP-DG(18:0/20:4(5Z,8Z,11Z,14Z)) => CL(18:0/20:4(5Z,8Z,11Z,14Z)/18:0/20:4(5Z,8Z,11Z,14Z)) + Cytidine monophosphate
PG(18:0/20:4(5Z,8Z,11Z,14Z)) + CDP-DG(18:0/22:5(4Z,7Z,10Z,13Z,16Z)) => CL(18:0/20:4(5Z,8Z,11Z,14Z)/18:0/22:5(4Z,7Z,10Z,13Z,16Z)) + Cytidine monophosphate
PG(18:0/20:4(5Z,8Z,11Z,14Z)) + CDP-DG(18:0/22:5(7Z,10Z,13Z,16Z,19Z)) => CL(18:0/20:4(5Z,8Z,11Z,14Z)/18:0/22:5(7Z,10Z,13Z,16Z,19Z)) + Cytidine monophosphate
PG(18:0/20:4(5Z,8Z,11Z,14Z)) + CDP-DG(18:0/22:6(4Z,7Z,10Z,13Z,16Z,19Z)) => CL(18:0/20:4(5Z,8Z,11Z,14Z)/18:0/22:6(4Z,7Z,10Z,13Z,16Z,19Z)) + Cytidine monophosphate
PG(18:0/20:4(5Z,8Z,11Z,14Z)) + CDP-DG(18:1(11Z)/18:0) => CL(18:0/20:4(5Z,8Z,11Z,14Z)/18:1(11Z)/18:0) + Cytidine monophosphate
PG(18:0/20:4(5Z,8Z,11Z,14Z)) + CDP-DG(18:1(11Z)/18:1(11Z)) => CL(18:0/20:4(5Z,8Z,11Z,14Z)/18:1(11Z)/18:1(11Z)) + Cytidine monophosphate
PG(18:0/20:4(5Z,8Z,11Z,14Z)) + CDP-DG(18:1(11Z)/18:1(9Z)) => CL(18:0/20:4(5Z,8Z,11Z,14Z)/18:1(11Z)/18:1(9Z)) + Cytidine monophosphate
PG(18:0/20:4(5Z,8Z,11Z,14Z)) + CDP-DG(18:1(11Z)/20:4(5Z,8Z,11Z,14Z)) => CL(18:0/20:4(5Z,8Z,11Z,14Z)/18:1(11Z)/20:4(5Z,8Z,11Z,14Z)) + Cytidine monophosphate
PG(18:0/20:4(5Z,8Z,11Z,14Z)) + CDP-DG(18:1(9Z)/18:0) => CL(18:0/20:4(5Z,8Z,11Z,14Z)/18:1(9Z)/18:0) + Cytidine monophosphate
PG(18:0/20:4(5Z,8Z,11Z,14Z)) + CDP-DG(18:1(9Z)/18:1(11Z)) => CL(18:0/20:4(5Z,8Z,11Z,14Z)/18:1(9Z)/18:1(11Z)) + Cytidine monophosphate
PG(18:0/20:4(5Z,8Z,11Z,14Z)) + CDP-DG(18:1(9Z)/18:1(9Z)) => CL(18:0/20:4(5Z,8Z,11Z,14Z)/18:1(9Z)/18:1(9Z)) + Cytidine monophosphate
PG(18:0/20:4(5Z,8Z,11Z,14Z)) + CDP-DG(18:1(9Z)/20:4(5Z,8Z,11Z,14Z)) => CL(18:0/20:4(5Z,8Z,11Z,14Z)/18:1(9Z)/20:4(5Z,8Z,11Z,14Z)) + Cytidine monophosphate
PG(18:0/20:4(5Z,8Z,11Z,14Z)) + CDP-DG(18:2(9Z,12Z)/18:0) => CL(18:0/20:4(5Z,8Z,11Z,14Z)/18:2(9Z,12Z)/18:0) + Cytidine monophosphate
PG(18:0/20:4(5Z,8Z,11Z,14Z)) + CDP-DG(18:2(9Z,12Z)/18:2(9Z,12Z)) => CL(18:0/20:4(5Z,8Z,11Z,14Z)/18:2(9Z,12Z)/18:2(9Z,12Z)) + Cytidine monophosphate
PG(18:0/20:4(5Z,8Z,11Z,14Z)) + CDP-DG(18:2(9Z,12Z)/20:4(5Z,8Z,11Z,14Z)) => CL(18:0/20:4(5Z,8Z,11Z,14Z)/18:2(9Z,12Z)/20:4(5Z,8Z,11Z,14Z)) + Cytidine monophosphate
PG(18:0/20:4(5Z,8Z,11Z,14Z)) + CDP-DG(20:4(5Z,8Z,11Z,14Z)/16:0) => CL(18:0/20:4(5Z,8Z,11Z,14Z)/20:4(5Z,8Z,11Z,14Z)/16:0) + Cytidine monophosphate
PG(18:0/20:4(5Z,8Z,11Z,14Z)) + CDP-DG(20:4(5Z,8Z,11Z,14Z)/16:1(9Z)) => CL(18:0/20:4(5Z,8Z,11Z,14Z)/20:4(5Z,8Z,11Z,14Z)/16:1(9Z)) + Cytidine monophosphate
PG(18:0/20:4(5Z,8Z,11Z,14Z)) + CDP-DG(20:4(5Z,8Z,11Z,14Z)/18:0) => CL(18:0/20:4(5Z,8Z,11Z,14Z)/20:4(5Z,8Z,11Z,14Z)/18:0) + Cytidine monophosphate
PG(18:0/20:4(5Z,8Z,11Z,14Z)) + CDP-DG(20:4(5Z,8Z,11Z,14Z)/18:1(11Z)) => CL(18:0/20:4(5Z,8Z,11Z,14Z)/20:4(5Z,8Z,11Z,14Z)/18:1(11Z)) + Cytidine monophosphate
PG(18:0/20:4(5Z,8Z,11Z,14Z)) + CDP-DG(20:4(5Z,8Z,11Z,14Z)/18:1(9Z)) => CL(18:0/20:4(5Z,8Z,11Z,14Z)/20:4(5Z,8Z,11Z,14Z)/18:1(9Z)) + Cytidine monophosphate
PG(18:0/20:4(5Z,8Z,11Z,14Z)) + CDP-DG(20:4(5Z,8Z,11Z,14Z)/18:2(9Z,12Z)) => CL(18:0/20:4(5Z,8Z,11Z,14Z)/20:4(5Z,8Z,11Z,14Z)/18:2(9Z,12Z)) + Cytidine monophosphate
PG(18:0/20:4(5Z,8Z,11Z,14Z)) + CDP-DG(20:4(5Z,8Z,11Z,14Z)/20:4(5Z,8Z,11Z,14Z)) => CL(18:0/20:4(5Z,8Z,11Z,14Z)/20:4(5Z,8Z,11Z,14Z)/20:4(5Z,8Z,11Z,14Z)) + Cytidine monophosphate
PG(18:0/20:4(5Z,8Z,11Z,14Z)) + CDP-DG(20:4(5Z,8Z,11Z,14Z)/22:5(4Z,7Z,10Z,13Z,16Z)) => CL(18:0/20:4(5Z,8Z,11Z,14Z)/20:4(5Z,8Z,11Z,14Z)/22:5(4Z,7Z,10Z,13Z,16Z)) + Cytidine monophosphate